Model Exported from COBRA Toolbox (emilpaulitz/PCM): MetaCyc:pyrimidine deoxyribonucleotide phosphorylation
Organism: an organism or community that the file does not name
13 reactions and 3 genes.

1. ATP:dTDP phosphotransferase, EC 2.7.4.6
   Adenosine 5-triphosphate + H+, proton + dTDP + 0.0486281 prot_O49203 → Adenosine 5-diphosphate + dTTP  (chloroplast)
   Genes: At4g11010

2. ATP:dTDP phosphotransferase (reversible), EC 2.7.4.6
   Adenosine 5-diphosphate + dTTP + 0.00342846 prot_O49203 → Adenosine 5-triphosphate + H+, proton + dTDP  (chloroplast)
   Genes: At4g11010

3. ATP:dTDP phosphotransferase, EC 2.7.4.6
   Adenosine 5-triphosphate + H+, proton + dTDP + 0.0487018 prot_Q8LAH8 → Adenosine 5-diphosphate + dTTP  (chloroplast)
   Genes: At4g23900

4. ATP:dTDP phosphotransferase (reversible), EC 2.7.4.6
   Adenosine 5-diphosphate + dTTP + 0.00343365 prot_Q8LAH8 → Adenosine 5-triphosphate + H+, proton + dTDP  (chloroplast)
   Genes: At4g23900

5. ATP:dTDP phosphotransferase, EC 2.7.4.6
   Adenosine 5-triphosphate + H+, proton + dTDP + 0.0482804 prot_O64903 → Adenosine 5-diphosphate + dTTP  (chloroplast)
   Genes: At5g63310

6. ATP:dTDP phosphotransferase (reversible), EC 2.7.4.6
   Adenosine 5-diphosphate + dTTP + 0.00340394 prot_O64903 → Adenosine 5-triphosphate + H+, proton + dTDP  (chloroplast)
   Genes: At5g63310

7. ATP:dTMP phosphotransferase, EC 2.7.4.12, 2.7.4.9
   Adenosine 5-triphosphate + H+, proton + dTMP + 0.447453 prot_standard → Adenosine 5-diphosphate + dTDP  (chloroplast)
   Note: Imported from aragem model, gpr from Uniprot

8. ATP:dCDP phosphotransferase (reversible), EC 2.7.4.6
   Adenosine 5-diphosphate + dCTP + 0.00342846 prot_O49203 → Adenosine 5-triphosphate + H+, proton + dCDP  (chloroplast)
   Genes: At4g11010

9. ATP:dCDP phosphotransferase, EC 2.7.4.6
   Adenosine 5-triphosphate + H+, proton + dCDP + 0.0674371 prot_O49203 → Adenosine 5-diphosphate + dCTP  (chloroplast)
   Genes: At4g11010

10. ATP:dCDP phosphotransferase (reversible), EC 2.7.4.6
   Adenosine 5-diphosphate + dCTP + 0.00343365 prot_Q8LAH8 → Adenosine 5-triphosphate + H+, proton + dCDP  (chloroplast)
   Genes: At4g23900

11. ATP:dCDP phosphotransferase, EC 2.7.4.6
   Adenosine 5-triphosphate + H+, proton + dCDP + 0.0675393 prot_Q8LAH8 → Adenosine 5-diphosphate + dCTP  (chloroplast)
   Genes: At4g23900

12. ATP:dCDP phosphotransferase (reversible), EC 2.7.4.6
   Adenosine 5-diphosphate + dCTP + 0.00340394 prot_O64903 → Adenosine 5-triphosphate + H+, proton + dCDP  (chloroplast)
   Genes: At5g63310

13. ATP:dCDP phosphotransferase, EC 2.7.4.6
   Adenosine 5-triphosphate + H+, proton + dCDP + 0.0669549 prot_O64903 → Adenosine 5-diphosphate + dCTP  (chloroplast)
   Genes: At5g63310

Genes: At4g11010, At4g23900, At5g63310